Reactions with no subsystem in Bacillus cereus (strain G9842) (part 4 of 6)
Subsystem of Path2Models BMID000000140580, a genome-scale metabolic model of Bacillus cereus (strain G9842). It holds 757 reactions and 702 genes.

reaction | equation | compartment | EC | gene rule | PMID
MNXR61786_i | H2O + a peptide with a leader sequence <-> a leader sequence + a peptide | intracellular | 3.4.21.89 | MetaCyc_GI5L_5688_MONOMER or MetaCyc_GI5L_5699_MONOMER or MetaCyc_GI5L_452_MONOMER or MetaCyc_GI5L_1137_MONOMER or MetaCyc_GI5L_1273_MONOMER or MetaCyc_GI5L_2611_MONOMER or MetaCyc_GI5L_3116_MONOMER or MetaCyc_GI5L_3126_MONOMER or MetaCyc_GI5L_3959_MONOMER | -
MNXR61809_i | H2O + a O-sialoglycoprotein <-> a peptide | intracellular | 3.4.24.57 | MetaCyc_GI5L_278_MONOMER | -
MNXR61807_i | H2O + protein polypeptide chain <-> a peptide | intracellular | 3.4.24.-, 3.4.24.55, 3.4.24.76, 3.4.24.77 | MetaCyc_GI5L_1945_MONOMER | -
MNXR61744_i | H2O + a protein with N-terminal methionine <-> L-methionine zwitterion + a peptide | intracellular | 3.4.11.18 | MetaCyc_GI5L_143_MONOMER or MetaCyc_GI5L_1561_MONOMER or MetaCyc_GI5L_5480_MONOMER | -
MNXR49860_i | H(+) + S-adenosyl-L-homocysteine + 5'-deoxyadenosine + L-methionine zwitterion + an unsulfurated sulfur acceptor + 2-methylthio-N-6-isopentyl adenosine-37 tRNA <-> 2 S-adenosyl-L-methionine + N-6-isopentyl adenosine-37 tRNA + S-sulfanyl-[acceptor] | intracellular | 2.8.1.- | MetaCyc_GI5L_3839_MONOMER | -
MNXR49618_i | an L-cysteine desulfurase + S-sulfanyl-[acceptor] <-> an [L-cysteine desulfurase]-S-sulfanyl-L-cysteine + a sulfur acceptor | intracellular | - | MetaCyc_GI5L_4567_MONOMER or MetaCyc_GI5L_5131_MONOMER | -
MNXR24160_i | L-cysteine zwitterion + an L-cysteine desulfurase <-> L-alanine zwitterion + an [L-cysteine desulfurase]-S-sulfanyl-L-cysteine | intracellular | 2.8.1.7 | MetaCyc_GI5L_4567_MONOMER or MetaCyc_GI5L_5131_MONOMER | -
MNXR22265_i | AMP + an L-cysteine desulfurase + a thiocarboxy-adenylated-[ThiS-Protein] <-> an [L-cysteine desulfurase]-S-sulfanyl-L-cysteine + a carboxy-adenylated-[ThiS sulfur-carrier protein] | intracellular | - | - | -
MNXR24016_i | a ThiI sulfur-carrier protein + AMP + a thiocarboxy-adenylated-[ThiS-Protein] <-> a [ThiI sulfur-carrier protein]-S-sulfanylcysteine + a carboxy-adenylated-[ThiS sulfur-carrier protein] | intracellular | - | - | -
MNXR49832_i | L-cysteine zwitterion + a [ThiI sulfur-carrier protein]-L-cysteine <-> a [ThiI sulfur-carrier protein]-S-sulfanylcysteine + L-alanine zwitterion | intracellular | 2.8.1.7 | MetaCyc_GI5L_4567_MONOMER or MetaCyc_GI5L_5131_MONOMER | -
MNXR62633_i | H(+) + L-cysteine zwitterion + a sulfur acceptor <-> L-alanine zwitterion + S-sulfanyl-[acceptor] | intracellular | 2.8.1.7 | MetaCyc_GI5L_4567_MONOMER or MetaCyc_GI5L_5131_MONOMER | -
MNXR49040_i | H(+) + biotin + 2 5'-deoxyadenosine + 2 L-methionine zwitterion + an unsulfurated sulfur acceptor <-> dethiobiotin(1-) + 2 S-adenosyl-L-methionine + S-sulfanyl-[acceptor] | intracellular | 2.8.1.6 | MetaCyc_GI5L_4244_MONOMER | -
MNXR62389_i | S-adenosyl-L-homocysteine + malonyl-CoA methyl ester <-> S-adenosyl-L-methionine + malonyl-CoA | intracellular | 2.1.1.197 | - | -
MNXR63793_i | H(+) + a hexanoyl-[acp] + malonyl-CoA <-> CoA + CO(2) + a 3-oxo-octanoyl-[acp] | intracellular | 2.3.1.41 | MetaCyc_GI5L_1173_MONOMER or MetaCyc_GI5L_1174_MONOMER | -
MNXR23868_i | H(+) + NADPH + a 3-oxo-octanoyl-[acp] <-> a (R)-3-hydroxyoctanoyl-[acp] + NADP(+) | intracellular | 1.1.1.100 | MetaCyc_GI5L_1079_MONOMER | -
MNXR20007_i | H2O + a trans oct-2-enoyl-[acp] <-> a (R)-3-hydroxyoctanoyl-[acp] | intracellular | 4.2.1.59 | - | -
MNXR23888_i | H(+) + a 3-oxo-petroslinoyl-[acp] + NADPH <-> a (R)-3-hydroxypetroselinoyl-[acp] + NADP(+) | intracellular | 1.1.1.100 | MetaCyc_GI5L_1079_MONOMER | -
MNXR35716_i: NADPH2:quinone oxidoreductase | a quinone + NADPH <-> NADP(+) + semiquinone | intracellular | 1.6.5.5 | MetaCyc_GI5L_793_MONOMER | -
MNXR64039_i | H(+) + a cis-delta13-3-oxo-C32:1-[acp] + NADPH <-> a cis-delta13-3-hydroxyC32:1-[acp] + NADP(+) | intracellular | 1.1.1.100 | MetaCyc_GI5L_1079_MONOMER | -
MNXR62581_i | H(+) + plastoquinone-9 + NADPH <-> plastoquinol-9 + NADP(+) | intracellular | 1.6.5.2 | - | -
MNXR49847_i | H(+) + an electron-transfer-related quinone + NADPH <-> NADP(+) + an electron-transfer-related quinol | intracellular | 1.6.5.10 | - | -
MNXR49244_i | pyruvate + an electron-transfer-related quinol <-> an electron-transfer-related quinone + (R)-lactate | intracellular | 1.1.5.- | - | -
MNXR49865_i | glycerone phosphate + an electron-transfer-related quinol <-> an electron-transfer-related quinone + sn-glycerol 3-phosphate(2-) | intracellular | 1.1.5.3 | MetaCyc_GI5L_1055_MONOMER | -
MNXR63889_i | H(+) + ADP + 3-(3-sn-phosphatidyl)-sn-glycerol 1-phosphate <-> ATP + sn-glycerol 3-phosphate(2-) | intracellular | - | MetaCyc_GI5L_350_MONOMER | -
RXN-13805 | hexadecanedioyl-CoA: C37H60N7O19P3S + sn-glycerol 3-phosphate(2-) <-> CoA + 1-C16:0-DCA-2-LPA: C19H35O9P | intracellular | - | MetaCyc_GI5L_2368_MONOMER or MetaCyc_GI5L_3664_MONOMER or MetaCyc_GI5L_3973_MONOMER | -
MNXR62064_i | an MDO-6-(glycerophospho)-D-glucose + 1,2-diacyl-sn-glycerol <-> an MDO-O-glucose + sn-glycerol 3-phosphate(2-) | intracellular | 2.7.8.20 | MetaCyc_GI5L_4908_MONOMER | -
MNXR20623_i | an MDO-6-(glycerophospho)-D-glucose + an MDO-O-glucose <-> an MDO-6-(glycerophospho)-D-glucose + an MDO-O-glucose | intracellular | 2.7.8.21 | MetaCyc_GI5L_4908_MONOMER | -
MNXR59194_i: UDP-galactose:sn-glycerol-3-phosphate 2-alpha-D-galactosyltransferase | H(+) + UDP + 2-(alpha-D-galactosyl)-sn-glycerol 3-phosphate(2-) <-> sn-glycerol 3-phosphate(2-) + UDP-alpha-D-galactose | intracellular | 2.4.1.137 | MetaCyc_GI5L_5396_MONOMER | -
MNXR59196_i: Glycerophosphodiester glycerophosphohydrolase | H2O + glycerol 1-phosphodiester <-> H(+) + sn-glycerol 3-phosphate(2-) + a primary alcohol | intracellular | 3.1.4.46 | MetaCyc_GI5L_588_MONOMER or MetaCyc_GI5L_3522_MONOMER or MetaCyc_GI5L_4300_MONOMER or MetaCyc_GI5L_5499_MONOMER or MetaCyc_GI5L_2651_MONOMER | -
MNXR55516_i | Ubiquinone-8 + sn-glycerol 3-phosphate(2-) <-> ubiquinol-8 + glycerone phosphate | intracellular | 1.1.5.3, 1.1.99.5 | MetaCyc_GI5L_1055_MONOMER | -
MNXR21689_i | fluoroacetaldehyde + glycerone phosphate <-> 5-fluoro-5-deoxy-d-ribulose-1-phosphate | intracellular | - | - | -
MNXR21688_i | 5-fluoro-5-deoxy-D-ribose-1-phosphate <-> 5-fluoro-5-deoxy-d-ribulose-1-phosphate | intracellular | 5.3.1.- | MetaCyc_GI5L_376_MONOMER | -
MNXR63856_i | sn-glycerol 1-phosphate(2-) + a diacylglycerol prolipoprotein <-> a prolipoprotein + sn-glycerol 3-phosphate(2-) | intracellular | - | MetaCyc_GI5L_1729_MONOMER or MetaCyc_GI5L_5279_MONOMER | -
MNXR61799_i | a prolipoprotein + H2O <-> a cleaved lipoprotein signal peptide + lipoprotein | intracellular | 3.4.23.36 | MetaCyc_GI5L_4014_MONOMER | -
MNXR56597_i: (R)-2-hydroxy-acid:acceptor 2-oxidoreductase | pyruvate + AH2 <-> (R)-lactate + an oxidized electron acceptor | intracellular | 1.1.99.6 | MetaCyc_GI5L_1410_MONOMER or MetaCyc_GI5L_5049_MONOMER | -
MNXR57578_i | 2 H(+) + 2-iminoacetate + 5'-deoxyadenosine + L-methionine zwitterion + 4-methylphenol + an oxidized electron acceptor <-> S-adenosyl-L-methionine + AH2 + L-tyrosine zwitterion | intracellular | 4.1.99.19 | - | -
MNXR56260_i: NADPH:acceptor oxidoreductase | H(+) + NADPH + an oxidized electron acceptor <-> AH2 + NADP(+) | intracellular | 1.6.99.1, 1.6.99.6 | MetaCyc_GI5L_1996_MONOMER | -
MNXR63946_i | H(+) + H2O + (Z)-3-aminoacrylate + an oxidized electron acceptor <-> AH2 + (Z)-3-aminoperacrylic acid | intracellular | - | - | -
MNXR62680_i | AH2 + (2E)-3-[(3aS,4S,5R,7aS)-5-hydroxy-7a-methyl-1-oxo-octahydro-1H-inden-4-yl]prop-2-enoyl-CoA <-> 5-hydroxy-3-[(3aS,4S,5R,7aS)-7a-methyl-1,5-dioxo-octahydro-1H-inden-4-yl]propanoyl-CoA + an oxidized electron acceptor | intracellular | 1.3.99.- | MetaCyc_GI5L_5465_MONOMER | -
MNXR22342_i | H(+) + NADPH + 3-[(3aS,4S,7aS)-7a-methyl-1,5-dioxo-octahydro-1H-inden-4-yl]propanoyl-CoA <-> 5-hydroxy-3-[(3aS,4S,5R,7aS)-7a-methyl-1,5-dioxo-octahydro-1H-inden-4-yl]propanoyl-CoA + NADP(+) | intracellular | 1.1.1.145 | - | -
MNXR64059_i | H(+) + a cis,cis-delta19,37-3-oxo-C56:2-[acp] + NADPH <-> a cis,cis-delta19,37-3-hydroxy-C56:2-[acp] + NADP(+) | intracellular | 1.1.1.100 | MetaCyc_GI5L_1079_MONOMER or MetaCyc_GI5L_2406_MONOMER or MetaCyc_GI5L_3971_MONOMER | -
MNXR64065_i | H(+) + a cis,cis-delta15,27-3-oxo-C46:2-[acp] + NADPH <-> a cis,cis-delta15,27-3-hydroxyC46:2-[acp] + NADP(+) | intracellular | 1.1.1.100 | MetaCyc_GI5L_1079_MONOMER or MetaCyc_GI5L_2406_MONOMER or MetaCyc_GI5L_3971_MONOMER | -
MNXR64073_i | H(+) + a cis,cis-delta9,27-3-oxo-C46:2-[acp] + NADPH <-> a cis,cis-delta9,27-3-hydroxyC46:2-[acp] + NADP(+) | intracellular | 1.1.1.100 | MetaCyc_GI5L_1079_MONOMER or MetaCyc_GI5L_2406_MONOMER or MetaCyc_GI5L_3971_MONOMER | -
MNXR64052_i | H(+) + a cis-delta7-3-oxo-C26:1-[acp] + NADPH <-> a cis-delta7-3-hydroxyC26:1-[acp] + NADP(+) | intracellular | 1.1.1.100 | MetaCyc_GI5L_1079_MONOMER | -
MNXR23878_i | H(+) + NADPH + a 3-oxo-myristoyl-[acp] <-> NADP(+) + an (3R)-3-hydroxymyristoyl-[acp] | intracellular | 1.1.1.100 | MetaCyc_GI5L_1079_MONOMER | -
MNXR23879_i | H2O + a trans tetradec-2-enoyl-[acp] <-> an (3R)-3-hydroxymyristoyl-[acp] | intracellular | 4.2.1.59 | MetaCyc_GI5L_5402_MONOMER | -
MNXR64011_i | H(+) + a cis,cis-delta13,31-3-oxo-C50:2-[acp] + NADPH <-> a cis,cis-delta13,31-3-hydroxy C50:2-[acp] + NADP(+) | intracellular | 1.1.1.100 | MetaCyc_GI5L_1079_MONOMER or MetaCyc_GI5L_2406_MONOMER or MetaCyc_GI5L_3971_MONOMER | -
MNXR3850_i: nitric oxide, NADPH2:oxygen oxidoreductase | H(+) + 2 nitrate + NADP(+) <-> 2 nitric oxide + 2 dioxygen + NADPH | intracellular | 1.14.12.17 | MetaCyc_GI5L_1442_MONOMER | -
MNXR9564_i | H(+) + N(omega)-hydroxyarginine + CO(2) + succinate(2-) <-> 2-oxoglutarate + dioxygen + L-argininium(1+) | intracellular | 1.14.11.34 | - | -
MNXR61480_i | CO(2) + 2 reduced ferredoxin + succinyl-CoA <-> CoA + 2 oxidized ferredoxin + 2-oxoglutarate | intracellular | 1.2.7.3 | MetaCyc_GI5L_3840_MONOMER | -
MNXR61625_i | CoA + 2-oxoglutarate + NAD(+) <-> NADH(2-) + CO(2) + succinyl-CoA | intracellular | - | MetaCyc_GI5L_1258_MONOMER | -
MNXR61980_i | CoA + O-succinyl-L-homoserinate(1-) <-> L-homoserine zwitterion + succinyl-CoA | intracellular | 2.3.1.46 | MetaCyc_GI5L_5530_MONOMER | -
MNXR64187_i | ADP + phosphate + succinyl-CoA <-> CoA + succinate(2-) + ATP | intracellular | 6.2.1.5 | MetaCyc_GI5L_3955_MONOMER or MetaCyc_GI5L_3956_MONOMER | -
MNXR15065_i: R02508 | H(+) + succinate(2-) + cystathionine <-> L-cysteine zwitterion + O-succinyl-L-homoserinate(1-) | intracellular | 2.5.1.48 | BCG9842_B0864 | -
MNXR21031_i | (5-hydroxyindol-3-yl)acetaldehyde + L-cysteine zwitterion <-> 5-hydroxyindole thiazolidine carboxylate + H2O | intracellular | - | - | -
MNXR20243_i | O-phosphonato-L-homoserine(2-) + L-cysteine zwitterion <-> L-cystathionine dizwitterion + phosphate | intracellular | 2.5.1.- | MetaCyc_GI5L_4389_MONOMER | -
MNXR3074_i | D-threo-isocitrate(3-) <-> succinate(2-) + glyoxylate | intracellular | 4.1.3.1 | MetaCyc_GI5L_1130_MONOMER | -
MNXR8030_i: N-ethylglycine:oxygen oxidoreductase (deaminating) | H2O + N-ethylglycine zwitterion + dioxygen <-> hydrogen peroxide + glyoxylate + ethylamine | intracellular | 1.4.3.19 | MetaCyc_GI5L_2827_MONOMER or MetaCyc_GI5L_748_MONOMER | -
MNXR8029_i: sarcosine:oxygen oxidoreductase (deaminating) | H2O + sarcosine + dioxygen <-> hydrogen peroxide + methylammonium + glyoxylate | intracellular | 1.4.3.19 | MetaCyc_GI5L_2827_MONOMER or MetaCyc_GI5L_2830_MONOMER or MetaCyc_GI5L_2831_MONOMER or MetaCyc_GI5L_748_MONOMER | -
MNXR62931_i | H(+) + 2-iminoacetate + H2O <-> NH4(+) + glyoxylate | intracellular | 1.4.3.19 | - | -
MNXR37249_i | H2O + 4-aminoimidazole <-> 2 H(+) + NH4(+) + 4-imidazolone | intracellular | 3.5.4.8 | - | -
MNXR37275_i | H(+) + H2O + 4-imidazolone <-> N-formimidoylglycine zwitterion | intracellular | 3.5.2.- | - | -
MNXR63351_i | 2 H(+) + H2O + dioxygen + 4-Imidazolone-5-propanoate <-> NH4(+) + formate + 4-oxoglutaramate | intracellular | - | - | -
MNXR7342_i: Formyl-L-methionyl peptide amidohydrolase | H2O + formyl-L-methionyl peptide <-> H(+) + formate + methionyl peptide | intracellular | 3.5.1.88 | MetaCyc_GI5L_3987_MONOMER or MetaCyc_GI5L_4097_MONOMER | -
MNXR2552_i: glycinamide ribonucleotide transformylase | H(+) + N(2)-formyl-N(1)-(5-phospho-D-ribosyl)glycinamide(2-) + ADP + phosphate <-> ATP + formate + N(1)-(5-phospho-D-ribosyl)glycinamide(1-) | intracellular | 2.1.2.- | MetaCyc_GI5L_317_MONOMER | -
MNXR2834_i: GTP 7,8-8,9-dihydrolase | H2O + GTP <-> H(+) + formate + 7,8-dihydroneopterin 3'-triphosphate(4-) | intracellular | 3.5.4.16 | MetaCyc_GI5L_1504_MONOMER | -
MNXR37029_i | H2O + N-formylkynurenine <-> 3 H(+) + L-kynurenine zwitterion + formate | intracellular | 3.5.1.9 | MetaCyc_GI5L_2746_MONOMER | -
MNXR22864_i | H2O + formyl-isoglutamine <-> formate + L-isoglutamine | intracellular | - | - | -
MNXR22734_i | ADP + an N10-formyl-tetrahydrofolate + phosphate <-> a tetrahydrofolate-glutamate + ATP + formate | intracellular | 6.3.4.3 | MetaCyc_GI5L_2080_MONOMER | -
MNXR37108_i | a tetrahydrofolate-glutamate + ATP + L-glutamate <-> a tetrahydrofolate-glutamate + ADP + phosphate | intracellular | 6.3.2.17 | MetaCyc_GI5L_4593_MONOMER | -
MNXR57584_i: pyridoxal 5'-phosphate synthase (glutamine hydrolyzing) | H(+) + pyridoxal 5'-phosphate + 4 H2O + phosphate <-> NH4(+) + D-glyceraldehyde 3-phosphate + D-ribose 5-phosphate | intracellular | 4.3.3.6 | MetaCyc_GI5L_15_MONOMER | -
MNXR22555_i | H2O + D-glyceraldehyde 3-phosphate + NAD(+) <-> 2 H(+) + NADH(2-) + 3-phospho-D-glycerate | intracellular | 1.2.1.3 | MetaCyc_GI5L_1280_MONOMER or MetaCyc_GI5L_2823_MONOMER or MetaCyc_GI5L_3612_MONOMER | -
MNXR22917_i | H(+) + NADH(2-) + a [2-oxoglutarate dehydrogenase E2 protein] N6-lipoyl-L-lysine <-> a [2-oxoglutarate dehydrogenase E2 protein] N6-dihydrolipoyl-L-lysine + NAD(+) | intracellular | 1.8.1.4 | MetaCyc_GI5L_2762_MONOMER or MetaCyc_GI5L_4092_MONOMER or MetaCyc_GI5L_4294_MONOMER | -
MNXR61443_i | H(+) + NADH(2-) + 2-methylacetoacetyl-CoA(4-) <-> 2-methyl-3-hydroxybutyryl-CoA + NAD(+) | intracellular | 1.1.1.178 | - | -
MNXR64201_i | H2O + 2-methylbut-2-enoyl-CoA <-> 2-methyl-3-hydroxybutyryl-CoA | intracellular | 4.2.1.17 | MetaCyc_GI5L_892_MONOMER or MetaCyc_GI5L_2468_MONOMER or MetaCyc_GI5L_4649_MONOMER or MetaCyc_GI5L_5153_MONOMER | -
MNXR22324_i | H(+) + NADH(2-) + 3,22-dioxochol-4-en-24-oyl-CoA <-> NAD(+) + 22-hydroxy-3-oxochol-4-en-24-oyl-CoA | intracellular | 1.1.1.35 | MetaCyc_GI5L_5153_MONOMER or MetaCyc_GI5L_5467_MONOMER | -
MNXR11142_i | H(+) + NADH(2-) + D-proline zwitterion <-> 5-aminopentanoate + NAD(+) | intracellular | 1.21.4.-, 1.21.4.1 | - | -
MNXR61473_i | H(+) + NADH(2-) + a [lipoyl-carrier protein] N6-lipoyl-L-lysine <-> a [lipoyl-carrier protein] N6-dihydrolipoyl-L-lysine + NAD(+) | intracellular | 1.8.1.4 | MetaCyc_GI5L_2762_MONOMER or MetaCyc_GI5L_4092_MONOMER or MetaCyc_GI5L_4294_MONOMER | -
MNXR24001_i | H2O + NAD(+) + 3-dimethylsulfoniopropionaldehyde <-> 2 H(+) + NADH(2-) + S,S-dimethyl-beta-propiothetin | intracellular | 1.2.1.3 | MetaCyc_GI5L_1280_MONOMER or MetaCyc_GI5L_2823_MONOMER or MetaCyc_GI5L_3612_MONOMER | -
MNXR37719_i | 5,6,7,8-tetrahydrobiopterin + NAD(+) <-> H(+) + NADH(2-) + 7,8-dihydrobiopterin | intracellular | 1.5.1.- | - | -
MNXR37718_i | 4a-hydroxytetrahydrobiopterin <-> H2O + 7,8-dihydrobiopterin | intracellular | 4.2.1.96 | MetaCyc_GI5L_4495_MONOMER | -
MNXR22908_i | H(+) + NADH(2-) + 2-methylbutanal <-> 2-methylbutan-1-ol + NAD(+) | intracellular | 1.1.1.1 | MetaCyc_GI5L_2637_MONOMER or MetaCyc_GI5L_4507_MONOMER or MetaCyc_GI5L_2156_MONOMER or MetaCyc_GI5L_2202_MONOMER | -
MNXR22890_i | H(+) + NADH(2-) + isobutyraldehyde <-> isobutanol + NAD(+) | intracellular | 1.1.1.1 | MetaCyc_GI5L_2637_MONOMER or MetaCyc_GI5L_4507_MONOMER or MetaCyc_GI5L_2156_MONOMER or MetaCyc_GI5L_2202_MONOMER | -
MNXR23948_i | H(+) + NADH(2-) + a crotonyl-[acp] <-> a butyryl-[acp] + NAD(+) | intracellular | 1.3.1.9 | MetaCyc_GI5L_1218_MONOMER | -
MNXR63792_i | H(+) + a butyryl-[acp] + malonyl-CoA <-> CoA + CO(2) + a 3-oxo-hexanoyl-[acp] | intracellular | 2.3.1.41 | MetaCyc_GI5L_1173_MONOMER or MetaCyc_GI5L_1174_MONOMER | -
MNXR37880_i | CO(2) + a 3-oxo-hexanoyl-[acp] + holo-[acyl-carrier protein] <-> a butyryl-[acp] + a malonyl-[acp] | intracellular | 2.3.1.41 | MetaCyc_GI5L_1173_MONOMER or MetaCyc_GI5L_1174_MONOMER | -
MNXR37883_i | CO(2) + a 3-oxo-dodecanoyl-[acp] + holo-[acyl-carrier protein] <-> a decanoyl-[acp] + a malonyl-[acp] | intracellular | 2.3.1.41 | MetaCyc_GI5L_1173_MONOMER or MetaCyc_GI5L_1174_MONOMER | -
MNXR23951_i | H(+) + NADH(2-) + a trans-Δ2-decenoyl-[acp] <-> a decanoyl-[acp] + NAD(+) | intracellular | 1.3.1.9 | MetaCyc_GI5L_1218_MONOMER | -
MNXR63795_i | H(+) + a decanoyl-[acp] + malonyl-CoA <-> CoA + CO(2) + a 3-oxo-dodecanoyl-[acp] | intracellular | 2.3.1.41 | MetaCyc_GI5L_1173_MONOMER or MetaCyc_GI5L_1174_MONOMER | -
MNXR23874_i | H(+) + NADPH + a 3-oxo-dodecanoyl-[acp] <-> a (R)-3-hydroxydodecanoyl-[acp] + NADP(+) | intracellular | 1.1.1.100 | MetaCyc_GI5L_1079_MONOMER | -
MNXR23875_i | H2O + a trans dodec-2-enoyl-[acp] <-> a (R)-3-hydroxydodecanoyl-[acp] | intracellular | 4.2.1.59 | - | -
MNXR64037_i | H(+) + a cis,cis-delta9,21-3-oxo-C40:2-[acp] + NADPH <-> a cis,cis-delta9,21-3-hydroxyC40:2-[acp] + NADP(+) | intracellular | 1.1.1.100 | MetaCyc_GI5L_1079_MONOMER or MetaCyc_GI5L_2406_MONOMER or MetaCyc_GI5L_3971_MONOMER | -
MNXR64025_i | H(+) + a cis,cis-delta17,35-3-oxo-C54:2-[acp] + NADPH <-> a cis,cis-delta17,35-3-hydroxyC54:2-[acp] + NADP(+) | intracellular | 1.1.1.100 | MetaCyc_GI5L_1079_MONOMER or MetaCyc_GI5L_2406_MONOMER or MetaCyc_GI5L_3971_MONOMER | -
MNXR64058_i | H(+) + a cis,cis-delta5,17-3-oxo-C36:2-[acp] + NADPH <-> a cis,cis-delta5,17-3-hydroxyC36:2[acp] + NADP(+) | intracellular | 1.1.1.100 | MetaCyc_GI5L_1079_MONOMER or MetaCyc_GI5L_2406_MONOMER or MetaCyc_GI5L_3971_MONOMER | -
MNXR63284_i | H(+) + NADPH + acetoacetyl-CoA <-> (R)-3-hydroxybutanoyl-CoA(4-) + NADP(+) | intracellular | 1.1.1.36 | MetaCyc_GI5L_5467_MONOMER or MetaCyc_GI5L_1311_MONOMER | -
MNXR20331_i | H(+) + a trans-2-enoyl-[acyl-carrier protein] + NADPH <-> NADP(+) + a 2,3,4-saturated fatty acyl-[acp] | intracellular | 1.3.1.10 | - | -
MNXR20330_i | H(+) + NADH(2-) + a trans-2-enoyl-[acyl-carrier protein] <-> a 2,3,4-saturated fatty acyl-[acp] + NAD(+) | intracellular | 1.3.1.9 | MetaCyc_GI5L_1218_MONOMER | -
MNXR22689_i | H(+) + NADH(2-) + 3-indoleglycolaldehyde <-> NAD(+) + indole-3-glycol | intracellular | 1.1.1.1 | MetaCyc_GI5L_2637_MONOMER or MetaCyc_GI5L_4507_MONOMER or MetaCyc_GI5L_2156_MONOMER or MetaCyc_GI5L_2202_MONOMER | -
MNXR23954_i | H(+) + NADH(2-) + a trans hexadecenoyl-[acp] <-> a palmitoyl-[acp] + NAD(+) | intracellular | 1.3.1.9 | MetaCyc_GI5L_1218_MONOMER | -
MNXR37887_i | H2O + a palmitoyl-[acp] <-> H(+) + palmitate + holo-[acyl-carrier protein] | intracellular | 3.1.2.14 | - | -
MNXR38007_i | 1-palmitoyl-sn-glycerol 3-phosphate + a palmitoyl-[acp] <-> dipalmitoyl phosphatidate + holo-[acyl-carrier protein] | intracellular | 2.3.1.51 | - | -
MNXR64018_i | a cis-delta19-C38:1-[acp] + a malonyl-[acp] <-> a cis-delta21-3-oxo-C40:1-[acp] + CO(2) + holo-[acyl-carrier protein] | intracellular | 2.3.1.41 | MetaCyc_GI5L_1173_MONOMER or MetaCyc_GI5L_1174_MONOMER | -
MNXR64009_i | a cis-delta17-C36:1-[acp] + a malonyl-[acp] <-> a cis-delta19-3-oxo-C38:1-[acp] + CO(2) + holo-[acyl-carrier protein] | intracellular | 2.3.1.41 | MetaCyc_GI5L_1173_MONOMER or MetaCyc_GI5L_1174_MONOMER | -
MNXR37790_i | a 3-oxo-petroslinoyl-[acp] + CO(2) + holo-[acyl-carrier protein] <-> a Δ4-hexadecenoyl-[acp] + a malonyl-[acp] | intracellular | - | - | -
MNXR64020_i | a cis-delta11-3-oxo-C30:1-[acp] + CO(2) + holo-[acyl-carrier protein] <-> a cis-delta9-C28:1-[acp] + a malonyl-[acp] | intracellular | 2.3.1.41 | MetaCyc_GI5L_1173_MONOMER or MetaCyc_GI5L_1174_MONOMER | -
MNXR64045_i | a cis-delta5-C24:1-[acp] + a malonyl-[acp] <-> a cis-delta7-3-oxo-C26:1-[acp] + CO(2) + holo-[acyl-carrier protein] | intracellular | 2.3.1.41 | MetaCyc_GI5L_1173_MONOMER or MetaCyc_GI5L_1174_MONOMER | -
RXN3O-1803 | a palmitoyl-[acp] + a malonyl-[acp] <-> a 3-oxo-stearoyl-[acp] + CO(2) + holo-[acyl-carrier protein] | intracellular | - | MetaCyc_GI5L_1173_MONOMER or MetaCyc_GI5L_1174_MONOMER | -
MNXR36778_i | a 3-oxo-cis-vaccenoyl-[acp] + CO(2) + holo-[acyl-carrier protein] <-> a palmitoleoyl-[acp] + a malonyl-[acp] | intracellular | 2.3.1.179 | - | -
MNXR37885_i | CO(2) + a 3-oxo-palmitoyl-[acp] + holo-[acyl-carrier protein] <-> a myristoyl-[acp] + a malonyl-[acp] | intracellular | 2.3.1.41 | - | -
MNXR23953_i | H(+) + NADH(2-) + a trans tetradec-2-enoyl-[acp] <-> a myristoyl-[acp] + NAD(+) | intracellular | 1.3.1.9 | - | -
MNXR63797_i | H(+) + a myristoyl-[acp] + malonyl-CoA <-> CoA + CO(2) + a 3-oxo-palmitoyl-[acp] | intracellular | 2.3.1.41 | MetaCyc_GI5L_1173_MONOMER or MetaCyc_GI5L_1174_MONOMER | -
MNXR11510_i | 2 H(+) + urea-1-carboxylate + ADP + phosphate <-> urea + CO(2) + H2O + ATP | intracellular | 6.3.4.6 | MetaCyc_GI5L_3123_MONOMER | -
MNXR4550_i: pyruvate carboxy-lyase (acetaldehyde-forming) | H(+) + pyruvate <-> CO(2) + acetaldehyde | intracellular | 4.1.1.1, 4.1.1.7, 4.1.1.72, 4.1.1.74, 4.1.1.82 | MetaCyc_GI5L_5199_MONOMER | -
MNXR63891_i | 2-amino-3-hydroxybutanoic acid <-> glycine + acetaldehyde | intracellular | 4.1.2.5 | MetaCyc_GI5L_5440_MONOMER | -
MNXR1047_i | 2 H2O + acetaldehyde <-> hydrogen peroxide + ethanol | intracellular | 1.11.1.6 | MetaCyc_GI5L_851_MONOMER or MetaCyc_GI5L_3053_MONOMER or MetaCyc_GI5L_1155_MONOMER or MetaCyc_GI5L_4906_MONOMER | -
MNXR23435_i | ethanol + phosphate <-> ethyl phosphate(2-) + H2O | intracellular | 3.1.3.1 | MetaCyc_GI5L_3035_MONOMER or MetaCyc_GI5L_4482_MONOMER | -
MNXR8202_i: fluoroacetaldehyde:L-threonine aldehydetransferase | 4-fluoro-L-threonine zwitterion + acetaldehyde <-> L-threonine zwitterion + fluoroacetaldehyde | intracellular | 2.2.1.8 | - | -
MNXR8037_i: fluoroacetaldehyde:NAD+ oxidoreductase | H2O + fluoroacetaldehyde + NAD(+) <-> 2 H(+) + NADH(2-) + fluoroacetate | intracellular | 1.2.1.69 | - | -
MNXR22664_i | H(+) + NADH(2-) + dipicolinate <-> NAD(+) + (S)-2,3-dihydrodipicolinate | intracellular | - | MetaCyc_GI5L_3867_MONOMER or MetaCyc_GI5L_3921_MONOMER or MetaCyc_GI5L_3922_MONOMER | -
MNXR21032_i | H(+) + NADH(2-) + (5-hydroxyindol-3-yl)acetaldehyde <-> NAD(+) + 5-hydroxytryptophol | intracellular | 1.1.1.1 | MetaCyc_GI5L_2637_MONOMER or MetaCyc_GI5L_4507_MONOMER or MetaCyc_GI5L_2156_MONOMER or MetaCyc_GI5L_2202_MONOMER | -
MNXR61936_i | 2 H(+) + NADH(2-) + sirohydrochlorin <-> H(+) + precorrin-2(7-) + NAD(+) | intracellular | 1.3.1.76 | MetaCyc_GI5L_1423_MONOMER or MetaCyc_GI5L_2111_MONOMER | -
MNXR6043_i | S-adenosyl-L-homocysteine + precorrin-2(7-) <-> S-adenosyl-L-methionine + precorrin-1(8-) | intracellular | 2.1.1.107 | MetaCyc_GI5L_1421_MONOMER | -
MNXR5475_i: S-adenosyl-L-methionine:uroporphyrinogen-III C-methyltransferase | H(+) + S-adenosyl-L-homocysteine + precorrin-1(8-) <-> S-adenosyl-L-methionine + uroporphyrinogen III(8-) | intracellular | 2.1.1.107 | MetaCyc_GI5L_2113_MONOMER or MetaCyc_GI5L_1421_MONOMER | -
MNXR20521_i | H(+) + S-adenosyl-L-homocysteine + tylosin <-> macrocin + S-adenosyl-L-methionine | intracellular | 2.1.1.101 | MetaCyc_GI5L_1207_MONOMER | -
MNXR36762_i | H(+) + 5-methoxy-2-methyl-3-octaprenylhydroquinone + S-adenosyl-L-homocysteine <-> S-adenosyl-L-methionine + 6-methoxy-2-octaprenylhydroquinone | intracellular | 2.1.1.201 | MetaCyc_GI5L_1437_MONOMER or MetaCyc_GI5L_2934_MONOMER | -
MNXR61903_i | S-adenosyl-L-methionine + peptidyl-glutamate <-> a protein-L-glutamate--O5-methyl-ester + S-adenosyl-L-homocysteine | intracellular | 2.1.1.80 | MetaCyc_GI5L_1633_MONOMER | -
MNXR59168_i: S-adenosyl-L-methionine:tRNA 5-methylaminomethyl-2-thiouridine methyltransferase | H(+) + S-adenosyl-L-homocysteine + tRNA containing 5-methylaminomethyl-2-thiouridylate <-> S-adenosyl-L-methionine + a tRNA containing 5-aminomethyl-2-thiouridine | intracellular | 2.1.1.61 | MetaCyc_GI5L_4533_MONOMER | -
MNXR5286_i | H(+) + 2 S-adenosyl-L-homocysteine + precorrin-2(7-) <-> 2 S-adenosyl-L-methionine + uroporphyrinogen III(8-) | intracellular | 2.1.1.107 | MetaCyc_GI5L_2113_MONOMER or MetaCyc_GI5L_1421_MONOMER | -
MNXR16261_i: 3-Methylbutanol:NAD(P) oxidoreductase | H(+) + NADH(2-) + 3-methylbutanal <-> isoamylol + NAD(+) | intracellular | 1.1.1.1, 1.1.1.265 | MetaCyc_GI5L_2637_MONOMER or MetaCyc_GI5L_4507_MONOMER or MetaCyc_GI5L_2156_MONOMER or MetaCyc_GI5L_2202_MONOMER | -
MNXR23934_i | H(+) + NADH(2-) + a trans-octadec-2-enoyl-[acp] <-> a stearoyl-[acp] + NAD(+) | intracellular | 1.3.1.9 | - | -
MNXR23949_i | H(+) + NADH(2-) + a trans hex-2-enoyl-[acp] <-> a hexanoyl-[acp] + NAD(+) | intracellular | 1.3.1.9 | - | -
RXN66-478 | phytol + NAD(+) <-> phytenal: C20H38O + NADH(2-) + H(+) | intracellular | - | MetaCyc_GI5L_2637_MONOMER or MetaCyc_GI5L_4507_MONOMER or MetaCyc_GI5L_2156_MONOMER or MetaCyc_GI5L_2202_MONOMER | -
MNXR23952_i | H(+) + NADH(2-) + a trans dodec-2-enoyl-[acp] <-> a dodecanoyl-[acp] + NAD(+) | intracellular | 1.3.1.9 | - | -
MNXR63796_i | H(+) + a dodecanoyl-[acp] + malonyl-CoA <-> CoA + CO(2) + a 3-oxo-myristoyl-[acp] | intracellular | 2.3.1.41 | MetaCyc_GI5L_1173_MONOMER or MetaCyc_GI5L_1174_MONOMER | -
MNXR731_i: R03758 | 2 H(+) + L-2-amino-3-oxobutanoate <-> ammonioacetone + CO(2) | intracellular | 1.1.1.103 | - | -
MNXR62640_i | 2 H(+) + 2-Methyl-4-amino-5-hydroxymethylpyrimidine diphosphate + 2-(2-carboxy-4-methylthiazol-5-yl)ethyl phosphate <-> diphosphate(3-) + CO(2) + thiamine(1+) monophosphate(2-) | intracellular | 2.5.1.3 | MetaCyc_GI5L_414_MONOMER | -
MNXR22886_i | H(+) + 3-methyl-2-oxobutanoate <-> CO(2) + isobutyraldehyde | intracellular | 4.1.1.72 | MetaCyc_GI5L_1392_MONOMER | -
MNXR20389_i | glycine + a [glycine-cleavage complex H protein] N6-lipoyl-L-lysine <-> a [glycine-cleavage complex H protein] N6-aminomethyldihydrolipoyl-L-lysine + CO(2) | intracellular | 1.4.4.2 | MetaCyc_GI5L_4352_MONOMER or MetaCyc_GI5L_4353_MONOMER | -